One subsystem of AGORA2 Streptococcus agalactiae GB00663, a genome-scale metabolic model of Streptococcus agalactiae GB00663, version 2.01: 5 reactions and 6 genes.

- L-cysteinylglycine + Water -> L-cysteine + Glycine in the cytosol. Alanyl Aminopeptidase (Cys-Gly) (EC 3.4.11.1, 3.4.11.2, 3.4.11.23, 3.4.13.-, 3.4.13.18), encoded by (QOR44_RS04050 or SAG0338_RS113605) or SAG0338_RS118560. Rhea 28786; KEGG R00899; MetaNetX MNXR95828.
- ATP + L-cysteine + L-glutamate -> ADP + gamma-L-Glutamyl-L-cysteine + proton + hydrogenphosphate in the cytosol. Gamma-Glutamylcysteine Synthetase (EC 6.3.2.2), encoded by SAG0338_RS117270. Rhea 13288; KEGG R00894; MetaNetX MNXR100074.
- ATP + gamma-L-Glutamyl-L-cysteine + Glycine -> ADP + Reduced glutathione + proton + hydrogenphosphate in the cytosol. Glutathione Synthetase (EC 6.3.2.3), encoded by SAG0338_RS117270. Rhea 13560; KEGG R00497; MetaNetX MNXR100450.
- 2 Reduced glutathione + Nicotinamide adenine dinucleotide phosphate <-> Oxidized glutathione + proton + Nicotinamide adenine dinucleotide phosphate - reduced in the cytosol. glutathione disulfide reductase (EC 1.8.1.7), encoded by SAG0338_RS111590. MetaNetX MNXR2826.
- N1,N8-Bis(glutathionyl)spermidine + Hydroperoxide <-> Water + ROH + Trypanothione disulfide in the cytosol. trypanothione:hydroperoxide oxidoreductase, encoded by WP_000060540.1.

Subsystem: Glutathione metabolism